MetaCyc:inosine-5'-phosphate biosynthesis II in Arabidopsis thaliana
Subsystem of Model Exported from COBRA Toolbox (emilpaulitz/PCM), a genome-scale metabolic model of Arabidopsis thaliana. It holds 5 reactions and 10 genes.

1. IMP 1,2-hydrolase (decyclizing) (R01127), EC 3.5.4.10
   H2O, water + Inosine 5-Monophosphate ⇌ 5-Formamidoimidazole-4-carboxamide ribotide  (chloroplast)
   Genes: LOC103641146 or LOC103645947 or lcl_NC_050097.1_prot_XP_008668894.1_761 or lcl_NC_050105.1_prot_NP_001340018.1_1137 or lcl_NC_050105.1_prot_XP_008662737.1_1136 or lcl_NC_050105.1_prot_XP_008662739.1_1138 or lcl_NC_050105.1_prot_XP_020401164.1_1139

2. 1-(5-phospho-D-ribosyl)-5-amino-4-imidazolecarboxylate carboxy-lyase (R04209), EC 4.1.1.21
   H+, proton + 5-amino-1-(5-phosphonato-D-ribosyl)imidazolium-4-carboxylate ⇌ CO2, carbon dioxide + 5-Aminoimidazole ribonucleotide  (chloroplast)
   Genes: LOC100501865

3. PIMCAR carboxy-lyase (PIMCARCL_h), EC 4.1.1.21
   CO2, carbon dioxide + 5-Aminoimidazole ribonucleotide → H+, proton + 5-amino-1-(5-phosphonato-D-ribosyl)imidazolium-4-carboxylate  (chloroplast)
   Genes: LOC100501865

4. SAICAR synthetase (SAICARS_h), EC 6.3.2.6
   Adenosine 5-triphosphate + Aspartate + 5-amino-1-(5-phosphonato-D-ribosyl)imidazolium-4-carboxylate → Adenosine 5-diphosphate + Orthophosphate + 2 H+, proton + (2S)-2-[5-amino-1-(5-O-phosphonato-beta-D-ribosyl)imidazole-4-carboxamido]succinate  (chloroplast)
   Genes: LOC100282707

5. 1-(5'-phosphoribosyl)-5-amino-4-(N-succinocarboxamide)-imidazole AMP-lyase (R04559), EC 4.3.2.2
   (2S)-2-[5-amino-1-(5-O-phosphonato-beta-D-ribosyl)imidazole-4-carboxamido]succinate → Fumarate + 5-amino-1-(5-phospho-D-ribosyl)imidazole-4-carboxamide  (chloroplast)
   Genes: LOC100193777